One subsystem of Setaria_italica_SEED_model (dengxiao01/model_contorl), a genome-scale metabolic model of Setaria italica: 3 reactions and 9 genes.
The model file names no subsystems; reactions are grouped by the subsystem or pathway that their identifiers have in BiGG, VMH, KEGG or MetaCyc, so a group may be only a fragment of its pathway.

reaction | equation | compartment | EC | gene rule | PMID
RXN-9555 | H2O + Cis-vaccenoyl-ACPs <-> H+ + ACP + (11Z)-octadec-11-enoate | stroma_0 | 3.1.2.14 | Si006496m or Si006525m or Si030266m | -
FabF_d0 | CO2 + ACP + 3-oxo-cis-vaccenoyl-ACPs -> Malonyl-acyl-carrierprotein- + O-(S-9Z-hexadecenoylpantetheine-4'-phosphoryl)-L-serine residue | stroma_0 | 2.3.1.179 | Si010048m or Si006383m or Si039166m or Si033275m | -
1.3.1.9-RXN | NAD + Cis-vaccenoyl-ACPs <-> NADH + H+ + a ( 2-trans-11-cis)-octadeca-2,11-dienoyl-[acyl-carrier protein] | stroma_0 | 1.3.1.9 | Si013951m or Si030207m | -

Subsystem: cis-vaccenate biosynthesis